GCA_014131695.1 (dienerlab/2026_strain_course): L-homoserine biosynthesis
Organism: an organism or community that the file does not name
4 reactions and 4 genes.

1. ATP:L-aspartate 4-phosphotransferase, EC 2.7.2.4
   ATP + L-Aspartate ⇌ ADP + 4-Phospho-L-aspartate  (cytosol)
   Genes: CP036346_1_2185 or CP036346_1_2538
   KEGG R00480; MetaNetX MNXR96085

2. L-Aspartate-4-semialdehyde:NADP+ oxidoreductase (phosphorylating), EC 1.2.1.11
   Phosphate + NADP + L-Aspartate4-semialdehyde ⇌ H+ + NADPH + 4-Phospho-L-aspartate  (cytosol)
   Genes: CP036346_1_2539
   KEGG R02291; MetaNetX MNXR96039

3. L-Homoserine:NAD+ oxidoreductase, EC 1.1.1.3
   H+ + NADH + L-Aspartate4-semialdehyde → NAD + L-Homoserine  (cytosol)
   Genes: CP036346_1_2537
   KEGG R01773; MetaNetX MNXR100735

4. L-Homoserine:NADP+ oxidoreductase, EC 1.1.1.3
   H+ + NADPH + L-Aspartate4-semialdehyde → NADP + L-Homoserine  (cytosol)
   Genes: CP036346_1_2537
   KEGG R01775; MetaNetX MNXR100734